A KEGG organism pathway
Organism: Shigella flexneri 2003036 (Prokaryotes > Bacteria > Enterobacteria > Shigella)
Projected from a reference pathway through KEGG orthologs, so not all of it need apply to this organism.

[Reaction sequence 1]
Step 1: Phosphoenolpyruvate + CO2 => Oxaloacetate. Orthophosphate + Oxaloacetate <=> H2O + Phosphoenolpyruvate + CO2 (R00345, EC 4.1.1.31). Catalysed by phosphoenolpyruvate carboxylase: SFy_5769.
Step 2: Oxaloacetate => (S)-Malate. (S)-Malate + NAD+ <=> Oxaloacetate + NADH + H+ (R00342, EC 1.1.1.37). Catalysed by malate dehydrogenase: SFy_4674.

[Reaction sequence 2 (genes listed for only part of it)]
Step 1: CO2 + D-Ribulose 1,5-bisphosphate => 3-Phospho-D-glycerate. Reaction R00024. No gene is listed for this step.
Step 2: 3-Phospho-D-glycerate => 3-Phospho-D-glyceroyl phosphate. ATP + 3-Phospho-D-glycerate <=> ADP + 3-Phospho-D-glyceroyl phosphate (R01512, EC 2.7.2.3). Catalysed by phosphoglycerate kinase: SFy_4145.
Step 3: 3-Phospho-D-glyceroyl phosphate => D-Glyceraldehyde 3-phosphate. D-Glyceraldehyde 3-phosphate + Orthophosphate + NAD+ <=> 3-Phospho-D-glyceroyl phosphate + NADH + H+ (R01061, EC 1.2.1.12). Catalysed by glyceraldehyde 3-phosphate dehydrogenase (phosphorylating): SFy_2063, SFy_2569.
Step 4: D-Glyceraldehyde 3-phosphate <=> Glycerone phosphate (R01015, EC 5.3.1.1). Catalysed by triosephosphate isomerase (TIM): SFy_5716.
Step 5: D-Glyceraldehyde 3-phosphate + Glycerone phosphate => D-Fructose 1,6-bisphosphate. D-Fructose 1,6-bisphosphate <=> Glycerone phosphate + D-Glyceraldehyde 3-phosphate (R01068, EC 4.1.2.13). Catalysed by fructose-bisphosphate aldolase, class II: SFy_4142; fructose-bisphosphate aldolase, class I: SFy_3048.
Step 6: D-Fructose 1,6-bisphosphate => D-Fructose 6-phosphate. D-Fructose 1,6-bisphosphate + H2O <=> D-Fructose 6-phosphate + Orthophosphate (R00762, EC 3.1.3.11). Catalysed by fructose-1,6-bisphosphatase II: SFy_4156, SFy_5723; fructose-1,6-bisphosphatase I: SFy_6113.
Step 7: D-Fructose 6-phosphate + D-Glyceraldehyde 3-phosphate => D-Erythrose 4-phosphate + D-Xylulose 5-phosphate. Reaction R01067. No gene is listed for this step.
Step 8: D-Erythrose 4-phosphate + Glycerone phosphate => Sedoheptulose 1,7-bisphosphate. Sedoheptulose 1,7-bisphosphate <=> Glycerone phosphate + D-Erythrose 4-phosphate (R01829, EC 4.1.2.13). Catalysed by fructose-bisphosphate aldolase, class II: SFy_4142; fructose-bisphosphate aldolase, class I: SFy_3048.
Step 9: From the product of step 7: D-Erythrose 4-phosphate + D-Fructose 6-phosphate => Sedoheptulose 7-phosphate + D-Glyceraldehyde 3-phosphate. Reaction R08575. No gene is listed for this step.
Step 10: From the product of step 8: Sedoheptulose 1,7-bisphosphate => Sedoheptulose 7-phosphate. Reaction R01845. No gene is listed for this step.
Step 11: Sedoheptulose 7-phosphate + D-Glyceraldehyde 3-phosphate => D-Ribose 5-phosphate + D-Xylulose 5-phosphate. Reaction R01641. No gene is listed for this step.
Step 12: D-Ribose 5-phosphate <=> D-Ribulose 5-phosphate (R01056, EC 5.3.1.6). Catalysed by ribose 5-phosphate isomerase A: SFy_4129.
Step 13: From the product of step 11: D-Xylulose 5-phosphate => D-Ribulose 5-phosphate. D-Ribulose 5-phosphate <=> D-Xylulose 5-phosphate (R01529, EC 5.1.3.1). Catalysed by ribulose-phosphate 3-epimerase: SFy_4837.
Step 14: D-Ribulose 5-phosphate => D-Ribulose 1,5-bisphosphate. Reaction R01523. No gene is listed for this step.

[Further reactions]
- Oxaloacetate => Phosphoenolpyruvate. ATP + Oxaloacetate <=> ADP + Phosphoenolpyruvate + CO2 (R00341, EC 4.1.1.49). Catalysed by phosphoenolpyruvate carboxykinase (ATP): SFy_4864.
- (S)-Malate <=> Pyruvate + CO2. (S)-Malate + NADP+ <=> Pyruvate + CO2 + NADPH + H+ (R00216, EC 1.1.1.40). Catalysed by malate dehydrogenase (oxaloacetate-decarboxylating)(NADP+): SFy_3562.

Name of this pathway: Carbon fixation in photosynthetic organisms - Shigella flexneri 2003036
KEGG pathway sfn00710
Class: Metabolism > Energy metabolism

[Modules complete in this genome]
- CAM (Crassulacean acid metabolism), dark (M00168)
